GCA_000024945.1 (dienerlab/2026_strain_course): gamma-hexachlorocyclohexane degradation
Organism: an organism or community that the file does not name
3 reactions and 1 gene.

reaction | equation | compartment | EC | gene rule | PMID
rxn02141_c0: 3-oxoadipate:NAD+ oxidoreductase | H+ + NADH + Maleylacetate -> NAD + 3-Oxoadipate | cytosol | 1.3.1.32 | CP001820_1_1384 | -
rxn02142_c0: 3-oxoadipate:NADP+ oxidoreductase | H+ + NADPH + Maleylacetate -> NADP + 3-Oxoadipate | cytosol | 1.3.1.32 | CP001820_1_1384 | -
rxn16086_c0: maleylacetate reductase | H+ + NADH + 5-Methylmaleylacetate -> NAD + 2-Methyl-3-oxoadipate | cytosol | 1.3.1.32 | CP001820_1_1384 | -